A KEGG organism pathway
Organism: Lacticaseibacillus paracasei ATCC 334 (Prokaryotes > Bacteria > Bacilli > Lacticaseibacillus)
Derived from the reference map by orthology, which does not show that the pathway is active here.
Only part of this genome's gene assignments is listed here.

[Reaction sequence 1]
(1) UMP <=> UDP. ATP + UMP <=> ADP + UDP (R00158, EC 2.7.4.22). Catalysed by uridylate kinase: LSEI_1584.
(2) UDP <=> UTP. ATP + UDP <=> ADP + UTP (R00156, EC 2.7.4.6). Catalysed by nucleoside-diphosphate kinase: LSEI_0748.
(3) UTP => CTP. ATP + UTP + Ammonia <=> ADP + Orthophosphate + CTP (R00571, EC 6.3.4.2). Catalysed by CTP synthase: LSEI_2571. Alternatively: ATP + UTP + L-Glutamine + H2O <=> ADP + Orthophosphate + CTP + L-Glutamate (R00573, EC 6.3.4.2). Catalysed by CTP synthase: LSEI_2571.
(4) CTP <=> CDP. ATP + CDP <=> ADP + CTP (R00570, EC 2.7.4.6). Catalysed by nucleoside-diphosphate kinase: LSEI_0748.

[Reaction sequence 2]
(1) Pantothenate => D-4'-Phosphopantothenate. ATP + Pantothenate <=> ADP + D-4'-Phosphopantothenate (R03018, EC 2.7.1.33). Catalysed by type I pantothenate kinase: LSEI_1980.
(2) D-4'-Phosphopantothenate => (R)-4'-Phosphopantothenoyl-L-cysteine. CTP + D-4'-Phosphopantothenate + L-Cysteine <=> CMP + Diphosphate + (R)-4'-Phosphopantothenoyl-L-cysteine (R04231, EC 6.3.2.5). Catalysed by phosphopantothenoylcysteine decarboxylase / phosphopantothenate---cysteine ligase: LSEI_1627.
(3) (R)-4'-Phosphopantothenoyl-L-cysteine => Pantetheine 4'-phosphate. (R)-4'-Phosphopantothenoyl-L-cysteine <=> Pantetheine 4'-phosphate + CO2 (R03269, EC 4.1.1.36). Catalysed by phosphopantothenoylcysteine decarboxylase / phosphopantothenate---cysteine ligase: LSEI_1627.
(4) Pantetheine 4'-phosphate => Dephospho-CoA. ATP + Pantetheine 4'-phosphate <=> Diphosphate + Dephospho-CoA (R03035, EC 2.7.7.3). Catalysed by pantetheine-phosphate adenylyltransferase: LSEI_1318.
(5) Dephospho-CoA => CoA. ATP + Dephospho-CoA <=> ADP + CoA (R00130, EC 2.7.1.24). Catalysed by dephospho-CoA kinase: LSEI_1707.

[Reaction sequence 3]
(1) IMP => N6-(1,2-Dicarboxyethyl)-AMP. GTP + IMP + L-Aspartate <=> GDP + Orthophosphate + N6-(1,2-Dicarboxyethyl)-AMP (R01135, EC 6.3.4.4). Catalysed by adenylosuccinate synthase: LSEI_0122.
(2) N6-(1,2-Dicarboxyethyl)-AMP => AMP. N6-(1,2-Dicarboxyethyl)-AMP <=> Fumarate + AMP (R01083, EC 4.3.2.2). Catalysed by adenylosuccinate lyase: LSEI_1120.
(3) AMP => ADP. ATP + AMP <=> 2 ADP (R00127, EC 2.7.4.3). Catalysed by adenylate kinase: LSEI_2482.
(4) ADP => ATP. ATP + NDP <=> ADP + Nucleoside triphosphate (R00331, EC 2.7.4.6). Catalysed by nucleoside-diphosphate kinase: LSEI_0748.

[Reaction sequence 4]
(1) Tetrahydrofolate => 5,10-Methylenetetrahydrofolate. 5,10-Methylenetetrahydrofolate + Glycine + H2O <=> Tetrahydrofolate + L-Serine (R00945, EC 2.1.2.1). Catalysed by glycine hydroxymethyltransferase: LSEI_1158.
(2) 5,10-Methylenetetrahydrofolate <=> 5,10-Methenyltetrahydrofolate. 5,10-Methylenetetrahydrofolate + NADP+ <=> 5,10-Methenyltetrahydrofolate + NADPH (R01220, EC 1.5.1.5). Catalysed by methylenetetrahydrofolate dehydrogenase (NADP+) / methenyltetrahydrofolate cyclohydrolase: LSEI_1639.
(3) 5,10-Methenyltetrahydrofolate <=> 10-Formyltetrahydrofolate. 5,10-Methenyltetrahydrofolate + H2O <=> 10-Formyltetrahydrofolate + H+ (R01655, EC 3.5.4.9). Catalysed by methylenetetrahydrofolate dehydrogenase (NADP+) / methenyltetrahydrofolate cyclohydrolase: LSEI_1639.
(4) 10-Formyltetrahydrofolate => Tetrahydrofolate. Tetrahydrofolate + Formate + ATP <=> ADP + Orthophosphate + 10-Formyltetrahydrofolate (R00943, EC 6.3.4.3). Catalysed by formate--tetrahydrofolate ligase: LSEI_1460.

[Reaction sequence 5]
(1) L-Glutamine => Carbamoyl phosphate. 2 ATP + L-Glutamine + HCO3- + H2O <=> 2 ADP + Orthophosphate + L-Glutamate + Carbamoyl phosphate (R00575, EC 6.3.5.5). Catalysed by carbamoyl-phosphate synthase large subunit: LSEI_1452; carbamoyl-phosphate synthase small subunit: LSEI_1453.
(2) Carbamoyl phosphate => N-Carbamoyl-L-aspartate. Carbamoyl phosphate + L-Aspartate <=> Orthophosphate + N-Carbamoyl-L-aspartate (R01397, EC 2.1.3.2). Catalysed by aspartate carbamoyltransferase catalytic subunit: LSEI_1455.
(3) N-Carbamoyl-L-aspartate => (S)-Dihydroorotate. (S)-Dihydroorotate + H2O <=> N-Carbamoyl-L-aspartate (R01993, EC 3.5.2.3). Catalysed by dihydroorotase: LSEI_1454, LSEI_2713.
(4) (S)-Dihydroorotate => Orotate. (S)-Dihydroorotate + Fumarate <=> Orotate + Succinate (R01867, EC 1.3.98.1). Catalysed by dihydroorotate dehydrogenase (fumarate): LSEI_1732. Alternatively: (S)-Dihydroorotate + NAD+ <=> Orotate + H+ + NADH (R01869, EC 1.3.1.14). Catalysed by dihydroorotate dehydrogenase (NAD+) catalytic subunit: LSEI_1451.
(5) Orotate + 5-Phospho-alpha-D-ribose 1-diphosphate => Orotidine 5'-phosphate. Orotidine 5'-phosphate + Diphosphate <=> Orotate + 5-Phospho-alpha-D-ribose 1-diphosphate (R01870, EC 2.4.2.10). Catalysed by orotate phosphoribosyltransferase: LSEI_1449.
(6) Orotidine 5'-phosphate => UMP. Orotidine 5'-phosphate <=> UMP + CO2 (R00965, EC 4.1.1.23). Catalysed by orotidine-5'-phosphate decarboxylase: LSEI_1450.

[Reaction sequence 6 (genes listed for only part of it)]
(1) Malonyl-[acyl-carrier protein] => Malonyl-[acp] methyl ester. Reaction R09543.
(2) Malonyl-[acp] methyl ester => 3-Ketoglutaryl-[acp] methyl ester. Malonyl-[acp] methyl ester + Malonyl-[acyl-carrier protein] <=> 3-Ketoglutaryl-[acp] methyl ester + CO2 + Acyl-carrier protein (R10115, EC 2.3.1.179). Catalysed by 3-oxoacyl-[acyl-carrier-protein] synthase II: LSEI_2114.
(3) 3-Ketoglutaryl-[acp] methyl ester => 3-Hydroxyglutaryl-[acp] methyl ester. 3-Ketoglutaryl-[acp] methyl ester + NADPH + H+ <=> 3-Hydroxyglutaryl-[acp] methyl ester + NADP+ (R10116, EC 1.1.1.100). Catalysed by 3-oxoacyl-[acyl-carrier protein] reductase: LSEI_0919, LSEI_2057, LSEI_2115.
(4) 3-Hydroxyglutaryl-[acp] methyl ester => Enoylglutaryl-[acp] methyl ester. 3-Hydroxyglutaryl-[acp] methyl ester <=> Enoylglutaryl-[acp] methyl ester + H2O (R10117, EC 4.2.1.59). Catalysed by 3-hydroxyacyl-[acyl-carrier-protein] dehydratase: LSEI_2112, LSEI_2121.
(5) Enoylglutaryl-[acp] methyl ester => Glutaryl-[acp] methyl ester. Reaction R10118.
(6) Glutaryl-[acp] methyl ester => 3-Ketopimeloyl-[acp] methyl ester. Glutaryl-[acp] methyl ester + Malonyl-[acyl-carrier protein] <=> 3-Ketopimeloyl-[acp] methyl ester + CO2 + Acyl-carrier protein (R10119, EC 2.3.1.179). Catalysed by 3-oxoacyl-[acyl-carrier-protein] synthase II: LSEI_2114.
(7) 3-Ketopimeloyl-[acp] methyl ester => 3-Hydroxypimeloyl-[acp] methyl ester. 3-Ketopimeloyl-[acp] methyl ester + NADPH + H+ <=> 3-Hydroxypimeloyl-[acp] methyl ester + NADP+ (R10120, EC 1.1.1.100). Catalysed by 3-oxoacyl-[acyl-carrier protein] reductase: LSEI_0919, LSEI_2057, LSEI_2115.
(8) 3-Hydroxypimeloyl-[acp] methyl ester => Enoylpimeloyl-[acp] methyl ester. 3-Hydroxypimeloyl-[acp] methyl ester <=> Enoylpimeloyl-[acp] methyl ester + H2O (R10121, EC 4.2.1.59). Catalysed by 3-hydroxyacyl-[acyl-carrier-protein] dehydratase: LSEI_2112, LSEI_2121.
(9) Enoylpimeloyl-[acp] methyl ester => Pimeloyl-[acyl-carrier protein] methyl ester. Reaction R10122.
(10) Pimeloyl-[acyl-carrier protein] methyl ester => Pimeloyl-[acyl-carrier protein]. Reaction R09725.

[Reaction sequence 7]
(1) L-Glutamate => gamma-L-Glutamyl-L-cysteine. ATP + L-Glutamate + L-Cysteine <=> ADP + Orthophosphate + gamma-L-Glutamyl-L-cysteine (R00894, EC 6.3.2.2). Catalysed by glutamate---cysteine ligase: LSEI_1196.
(2) gamma-L-Glutamyl-L-cysteine => Glutathione. ATP + gamma-L-Glutamyl-L-cysteine + Glycine <=> ADP + Orthophosphate + Glutathione (R00497, EC 6.3.2.3). Catalysed by glutamate---cysteine ligase / glutathione synthase: LSEI_1196.

[Further reactions]
- L-Glutamate => L-Glutamyl-tRNA(Glu). tRNA(Glu) + L-Glutamate + ATP <=> L-Glutamyl-tRNA(Glu) + Diphosphate + AMP (R05578, EC 6.1.1.24). Catalysed by nondiscriminating glutamyl-tRNA synthetase: LSEI_2313.
- Coproporphyrinogen III => Protoporphyrinogen IX. Coproporphyrinogen III + 2 S-Adenosyl-L-methionine <=> Protoporphyrinogen IX + 2 CO2 + 2 L-Methionine + 2 5'-Deoxyadenosine (R06895, EC 1.3.98.3). Catalysed by oxygen-independent coproporphyrinogen III oxidase: LSEI_1568.
- Protoporphyrin => Heme. Protoporphyrin + Fe2+ <=> Heme + 2 H+ (R00310, EC 4.98.1.1). Catalysed by protoporphyrin/coproporphyrin ferrochelatase: LSEI_1991.
- Riboflavin => FMN. ATP + Riboflavin <=> ADP + FMN (R00549, EC 2.7.1.26). Catalysed by riboflavin kinase / FMN adenylyltransferase: LSEI_1569.
- FMN => FAD. ATP + FMN <=> Diphosphate + FAD (R00161, EC 2.7.7.2). Catalysed by riboflavin kinase / FMN adenylyltransferase: LSEI_1569.
- Adenylyl-[sulfur-carrier protein] => Thiocarboxy-[sulfur-carrier protein]. [Enzyme]-S-sulfanylcysteine + Adenylyl-[sulfur-carrier protein] + Reduced acceptor <=> AMP + Thiocarboxy-[sulfur-carrier protein] + [Enzyme]-cysteine + Acceptor (R07461, EC 2.8.1.4). Catalysed by tRNA uracil 4-sulfurtransferase: LSEI_1248.
- 4-Amino-5-hydroxymethyl-2-methylpyrimidine diphosphate + 2-(2-Carboxy-4-methylthiazol-5-yl)ethyl phosphate => Thiamin monophosphate. 4-Amino-5-hydroxymethyl-2-methylpyrimidine diphosphate + 2-(2-Carboxy-4-methylthiazol-5-yl)ethyl phosphate <=> Thiamin monophosphate + Diphosphate + CO2 (R10712, EC 2.5.1.3). Catalysed by thiamine-phosphate pyrophosphorylase: LSEI_0300.
- 1,4-Dihydroxy-2-naphthoate + all-trans-Polyprenyl diphosphate => Demethylmenaquinol. all-trans-Polyprenyl diphosphate + 1,4-Dihydroxy-2-naphthoate <=> Demethylmenaquinol + Diphosphate + CO2 (R10757, EC 2.5.1.74). Catalysed by 1,4-dihydroxy-2-naphthoate polyprenyltransferase: LSEI_2170.
- Cob(II)yrinate a,c diamide => Adenosyl cobyrinate a,c diamide. 2 ATP + 2 Cob(II)yrinate a,c diamide + [Reduced NADPH---hemoprotein reductase] <=> 2 Triphosphate + 2 Adenosyl cobyrinate a,c diamide + [Oxidized NADPH---hemoprotein reductase] (R12184, EC 2.5.1.17). Catalysed by cob(I)alamin adenosyltransferase: LSEI_2284.
- Coproporphyrin III => Fe-coproporphyrin III. Fe-coproporphyrin III + 2 H+ <=> Coproporphyrin III + Fe2+ (R11329, EC 4.99.1.9). Catalysed by protoporphyrin/coproporphyrin ferrochelatase: LSEI_1991.
- Nicotinate D-ribonucleotide => Deamino-NAD+. ATP + Nicotinate D-ribonucleotide <=> Diphosphate + Deamino-NAD+ (R03005, EC 2.7.7.18). Catalysed by nicotinate-nucleotide adenylyltransferase: LSEI_1688.
- Deamino-NAD+ => NAD+. ATP + Deamino-NAD+ + Ammonia <=> AMP + Diphosphate + NAD+ (R00189, EC 6.3.1.5). Catalysed by NAD+ synthase: LSEI_1804.
- D-Fructose 6-phosphate => D-Mannose 6-phosphate. D-Mannose 6-phosphate <=> D-Fructose 6-phosphate (R00772, EC 5.3.1.8). Catalysed by mannose-6-phosphate isomerase: LSEI_0292.
- Dihydropteroate => Dihydrofolate. ATP + Dihydropteroate + L-Glutamate <=> ADP + Orthophosphate + Dihydrofolate (R02237, EC 6.3.2.12, 6.3.2.17). Catalysed by dihydrofolate synthase / folylpolyglutamate synthase: LSEI_1252.
- Dihydrofolate <=> Tetrahydrofolate. Tetrahydrofolate + NAD+ <=> Dihydrofolate + NADH + H+ (R00936, EC 1.5.1.3). Catalysed by dihydrofolate reductase: LSEI_1388.
- Dihydrofolate <=> Tetrahydrofolate. Tetrahydrofolate + NADP+ <=> Dihydrofolate + NADPH + H+ (R00939, EC 1.5.1.3). Catalysed by dihydrofolate reductase: LSEI_1388.
- D-Glucose 1-phosphate => UDP-glucose. UTP + D-Glucose 1-phosphate <=> Diphosphate + UDP-glucose (R00289, EC 2.7.7.9). Catalysed by UTP--glucose-1-phosphate uridylyltransferase: LSEI_1093.
- 2-Dehydropantoate => (R)-Pantoate. (R)-Pantoate + NADP+ <=> 2-Dehydropantoate + NADPH + H+ (R02472, EC 1.1.1.169). Catalysed by 2-dehydropantoate 2-reductase: LSEI_1442.
- Thiamine => Thiamin diphosphate. ATP + Thiamine <=> AMP + Thiamin diphosphate (R00619, EC 2.7.6.2). Catalysed by thiamine pyrophosphokinase: LSEI_1619.
- L-Valine <=> 3-Methyl-2-oxobutanoic acid. L-Valine + 2-Oxoglutarate <=> 3-Methyl-2-oxobutanoic acid + L-Glutamate (R01214, EC 2.6.1.42). Catalysed by branched-chain amino acid aminotransferase: LSEI_2041.
- Dihydrolipoylprotein => Enzyme N6-(dihydrolipoyl)lysine. Dihydrolipoylprotein + Lipoyl-carrier protein E2 <=> Glycine cleavage system H + Enzyme N6-(dihydrolipoyl)lysine (R12432, EC 2.3.1.204). Catalysed by lipoyl-[GcvH]:protein N-lipoyltransferase: LSEI_2575.
- 4-Methyl-5-(2-phosphooxyethyl)thiazole + 4-Amino-5-hydroxymethyl-2-methylpyrimidine diphosphate => Thiamin monophosphate. 4-Amino-5-hydroxymethyl-2-methylpyrimidine diphosphate + 4-Methyl-5-(2-phosphooxyethyl)thiazole <=> Diphosphate + Thiamin monophosphate (R03223, EC 2.5.1.3). Catalysed by thiamine-phosphate pyrophosphorylase: LSEI_0300.
- NAD+ => NADP+. ATP + NAD+ <=> ADP + NADP+ (R00104, EC 2.7.1.23). Catalysed by NAD+ kinase: LSEI_0902.
- Dihydrofolate <=> Folate. Dihydrofolate + NAD+ <=> Folate + NADH + H+ (R02235, EC 1.5.1.3). Catalysed by dihydrofolate reductase: LSEI_1388.
- Folate => Tetrahydrofolate. Tetrahydrofolate + 2 NAD+ <=> Folate + 2 NADH + 2 H+ (R00937, EC 1.5.1.3). Catalysed by dihydrofolate reductase: LSEI_1388.
- Tetrahydrofolate <=> THF-L-glutamate. ATP + Tetrahydrofolate + L-Glutamate <=> ADP + Orthophosphate + THF-L-glutamate (R00942, EC 6.3.2.17). Catalysed by dihydrofolate synthase / folylpolyglutamate synthase: LSEI_1252.
- Folate => Tetrahydrofolate. Tetrahydrofolate + 2 NADP+ <=> Folate + 2 NADPH + 2 H+ (R00940, EC 1.5.1.3). Catalysed by dihydrofolate reductase: LSEI_1388.
- Dihydrofolate <=> Folate. Dihydrofolate + NADP+ <=> Folate + NADPH + H+ (R02236, EC 1.5.1.3). Catalysed by dihydrofolate reductase: LSEI_1388.
- Thiamine => 5-(2-Hydroxyethyl)-4-methylthiazole + 4-Amino-5-hydroxymethyl-2-methylpyrimidine. Thiamine + H2O <=> 4-Amino-5-hydroxymethyl-2-methylpyrimidine + 5-(2-Hydroxyethyl)-4-methylthiazole + H+ (R02133, EC 3.5.99.2). Catalysed by thiaminase (transcriptional activator TenA): LSEI_0297.
- 5-(2-Hydroxyethyl)-4-methylthiazole => 4-Methyl-5-(2-phosphooxyethyl)thiazole. ATP + 5-(2-Hydroxyethyl)-4-methylthiazole <=> ADP + 4-Methyl-5-(2-phosphooxyethyl)thiazole (R04448, EC 2.7.1.50). Catalysed by hydroxyethylthiazole kinase: LSEI_0299.
- Enzyme N6-(dihydrolipoyl)lysine <=> Enzyme N6-(lipoyl)lysine. Enzyme N6-(dihydrolipoyl)lysine + NAD+ <=> Enzyme N6-(lipoyl)lysine + NADH + H+ (R07618, EC 1.8.1.4). Catalysed by dihydrolipoyl dehydrogenase: LSEI_1308.
- Pyridoxal <=> Pyridoxal phosphate. ATP + Pyridoxal <=> ADP + Pyridoxal phosphate (R00174, EC 2.7.1.35). Catalysed by pyridoxine kinase: LSEI_0622.
- L-Methionine => S-Adenosyl-L-methionine. Orthophosphate + Diphosphate + S-Adenosyl-L-methionine <=> ATP + L-Methionine + H2O (R00177, EC 2.5.1.6). Catalysed by S-adenosylmethionine synthetase: LSEI_0877.
- Nicotinate => Nicotinate D-ribonucleotide. Nicotinate D-ribonucleotide + Diphosphate + ADP + Orthophosphate <=> Nicotinate + 5-Phospho-alpha-D-ribose 1-diphosphate + ATP + H2O + H+ (R01724, EC 6.3.4.21). Catalysed by nicotinate phosphoribosyltransferase: LSEI_2766.
- Cob(I)alamin => Cobamide coenzyme. ATP + Cob(I)alamin <=> Triphosphate + Cobamide coenzyme (R01492, EC 2.5.1.17). Catalysed by cob(I)alamin adenosyltransferase: LSEI_2284.
- Pyridoxine <=> Pyridoxine phosphate. ATP + Pyridoxine <=> ADP + Pyridoxine phosphate (R01909, EC 2.7.1.35). Catalysed by pyridoxine kinase: LSEI_0622.
- L-Cysteine => [Enzyme]-S-sulfanylcysteine. [Enzyme]-cysteine + L-Cysteine <=> [Enzyme]-S-sulfanylcysteine + L-Alanine (R07460, EC 2.8.1.7). Catalysed by cysteine desulfurase: LSEI_1289.
- Octanoic acid => [Lipoyl-carrier protein E2]-N6-octanoyl-L-lysine. ATP + Octanoic acid + Lipoyl-carrier protein E2 <=> [Lipoyl-carrier protein E2]-N6-octanoyl-L-lysine + AMP + Diphosphate (R12429, EC 6.3.1.20). Catalysed by lipoate---protein ligase: LSEI_1473.
- 7,8-Dihydrobiopterin => Tetrahydrobiopterin. Tetrahydrobiopterin + NADP+ <=> 7,8-Dihydrobiopterin + NADPH + H+ (R11765, EC 1.5.1.3). Catalysed by dihydrofolate reductase: LSEI_1388.
- THF-polyglutamate <=> THF-polyglutamate. ATP + THF-polyglutamate(n) + L-Glutamate <=> ADP + Orthophosphate + THF-polyglutamate(n+1) (R04241, EC 6.3.2.17). Catalysed by dihydrofolate synthase / folylpolyglutamate synthase: LSEI_1252.

Name of this pathway: Biosynthesis of cofactors - Lacticaseibacillus paracasei ATCC 334
KEGG pathway lca01240
Class: Pathway map

[Modules complete in this genome]
- Adenine ribonucleotide biosynthesis, IMP => ADP,ATP (M00049)
- Pyrimidine ribonucleotide biosynthesis, UMP => UDP/UTP,CDP/CTP (M00052)
- C1-unit interconversion, prokaryotes (M00140)
- Coenzyme A biosynthesis, pantothenate => CoA (M00120)
